Cardiolipin Biosynthesis CL(i-13:0/17:0/a-17:0/i-21:0) (SMP0224951)

Organism: Homo sapiens
Category: Metabolite Pathway / Metabolic

Description
Cardiolipin (CL) is an important component of the inner mitochondrial membrane where it constitutes about 20% of the total lipid composition. It is essential for the optimal function of numerous enzymes that are involved in mitochondrial energy metabolism (Wikipedia). Cardiolipin biosynthesis occurs mainly in the mitochondria, but there also exists an alternative synthesis route for CDP-diacylglycerol that takes place in the endoplasmic reticulum. This second route may supplement this pathway. All membrane-localized enzymes are coloured dark green in the image. First, dihydroxyacetone phosphate (or glycerone phosphate) from glycolysis is used by the cytosolic enzyme glycerol-3-phosphate dehydrogenase [NAD(+)] to synthesize sn-glycerol 3-phosphate. Second, the mitochondrial outer membrane enzyme glycerol-3-phosphate acyltransferase esterifies an acyl-group to the sn-1 position of sn-glycerol 3-phosphate to form 1-acyl-sn-glycerol 3-phosphate (lysophosphatidic acid or LPA). Third, the enzyme 1-acyl-sn-glycerol-3-phosphate acyltransferase converts LPA into phosphatidic acid (PA or 1,2-diacyl-sn-glycerol 3-phosphate) by esterifying an acyl-group to the sn-2 position of the glycerol backbone. PA is then transferred to the inner mitochondrial membrane to continue cardiolipin synthesis. Fourth, magnesium-dependent phosphatidate cytidylyltransferase catalyzes the conversion of PA into CDP-diacylglycerol. Fifth, CDP-diacylglycerol--glycerol-3-phosphate 3-phosphatidyltransferase synthesizes phosphatidylglycerophosphate (PGP). Sixth, phosphatidylglycerophosphatase and protein-tyrosine phosphatase dephosphorylates PGP to form phosphatidylglycerol (PG). Last, cardiolipin synthase catalyzes the synthesis of cardiolipin by transferring a phosphatidyl group from a second CDP-diacylglycerol to PG. It requires a divalent metal cation cofactor.

Reactions among these elements
1. Dihydroxyacetone phosphate + NADH => Glycerol 3-phosphate + NAD; catalysed by Glycerol-3-phosphate dehydrogenase [NAD(+)], cytoplasmic (GPD1)
2. Isotridecanoyl-CoA + Glycerol 3-phosphate => Coenzyme A + LysoPA(i-13:0/0:0); catalysed by Glycerol-3-phosphate acyltransferase (GPAM)

Proteins
Glycerol-3-phosphate dehydrogenase [NAD(+)], cytoplasmic (GPD1, P21695); 1-Acyl-sn-glycerol-3-phosphate acyltransferase epsilon (AGPAT5, Q9NUQ2); Phosphatidate cytidylyltransferase 2 (CDS2, O95674); CDP-diacylglycerol--glycerol-3-phosphate 3-phosphatidyltransferase, mitochondrial (PGS1, Q32NB8); Phosphatidylglycerophosphatase and protein-tyrosine phosphatase 1 (PTPMT1, Q8WUK0); Cardiolipin synthase (CRLS1, Q9UJA2); Glycerol-3-phosphate acyltransferase

Genes in the diagram
GPAM

Metabolites
CDP-DG(a-17:0/i-21:0); Coenzyme A; Cytidine monophosphate; Cytidine triphosphate; Dihydroxyacetone phosphate; Glycerol 3-phosphate; Heptadecanoyl-CoA; Hydrogen Ion; Isotridecanoyl-CoA; LysoPA(i-13:0/0:0); NAD; NADH; PG(16:0/16:0); Phosphate; Pyrophosphate; Water

References
PMID 16678169, PMID 21173190, PMID 22409430, PMID 18238778, PMID 16460752, PMID 24549054, PMID 7772607, PMID 14702039, PMID 17974005